One subsystem of Lactobacillus sp. UMNPBX3 (Tjmoutinho/Lactobacillus), a genome-scale metabolic model of Lactobacillus sp. UMNPBX3: 10 reactions and 6 genes.
The model file names no subsystems; reactions are grouped by the subsystem or pathway that their identifiers have in BiGG, VMH, KEGG or MetaCyc, so a group may be only a fragment of its pathway.

reaction | equation | compartment | EC | gene rule | PMID
2-amino-4-hydroxy-6-(D-erythro-1,2,3-trihydroxypropyl)-7,8-dihydropteridine glycolaldehyde-lyase | Dihydroneopterin ⇌ Glycolaldehyde + 6-hydroxymethyl dihydropterin | cytosol | 4.1.2.25 | 2042044_._3_._peg_._870 | -
ATP:2-amino-4-hydroxy-6-hydroxymethyl-7,8-dihydropteridine 6'-pyrophosphotransferase | ATP + 6-hydroxymethyl dihydropterin ⇌ AMP + H+ + 2-Amino-4-hydroxy-6-hydroxymethyl-7-8-dihydropteridinediphosphate | cytosol | 2.7.6.3 | 2042044_._3_._peg_._869 | -
2-amino-4-hydroxy-6-hydroxymethyl-7,8-dihydropteridine-diphosphate:4-aminobenzoate 2-amino-4-hydroxydihydropteridine-6-methenyltransferase | ABEE + 2-Amino-4-hydroxy-6-hydroxymethyl-7-8-dihydropteridinediphosphate → PPi + H+ + Dihydropteroate | cytosol | 2.5.1.15 | 2042044_._3_._peg_._865 | -
2-amino-4-hydroxy-6-hydroxymethyl-7,8-dihydropteridine:4-aminobenzoate 2-amino-4-hydroxydihydropteridine-6-methenyltransferase | ABEE + 6-hydroxymethyl dihydropterin ⇌ H2O + Dihydropteroate | cytosol | 2.5.1.15 | 2042044_._3_._peg_._865 | -
7,8-dihydropteroate:L-glutamate ligase (ADP-forming) | ATP + L-Glutamate + Dihydropteroate → ADP + Phosphate + H+ + Dihydrofolate | cytosol | 6.3.2.12, 6.3.2.17 | (2042044_._3_._peg_._1897 or 2042044_._3_._peg_._867) and (2042044_._3_._peg_._1897 or 2042044_._3_._peg_._867) | -
GTP 8,9-hydrolase | H2O + GTP → Formamidopyrimidine nucleoside triphosphate | cytosol | 3.5.4.16 | 2042044_._3_._peg_._868 | -
formamidopyrimidine nucleoside triphosphate amidohydrolase | H2O + Formamidopyrimidine nucleoside triphosphate ⇌ Formate + H+ + 2,5-Diaminopyrimidine nucleoside triphosphate | cytosol | 3.5.4.16 | 2042044_._3_._peg_._868 | -
2,5-Diaminopyrimidine nucleoside triphosphate mutase | 2,5-Diaminopyrimidine nucleoside triphosphate ⇌ 2,5-Diamino-6-(5'-triphosphoryl-3',4'-trihydroxy-2'-oxopentyl)- amino-4-oxopyrimidine | cytosol | 3.5.4.16 | 2042044_._3_._peg_._868 | -
2-Amino-4-hydroxy-6-(erythro-1,2,3-trihydroxypropyl) dihydropteridine triphosphate hydrolase | 2,5-Diamino-6-(5'-triphosphoryl-3',4'-trihydroxy-2'-oxopentyl)- amino-4-oxopyrimidine → H2O + 7,8-Dihydroneopterin 3'-triphosphate | cytosol | 3.5.4.16 | 2042044_._3_._peg_._868 | -
Tetrahydrofolate:L-glutamate gamma-ligase (ADP-forming) | ATP + L-Glutamate + Tetrahydrofolate → ADP + Phosphate + H+ + THF-L-glutamate | cytosol | 6.3.2.17 | (2042044_._3_._peg_._1897 or 2042044_._3_._peg_._867) and (2042044_._3_._peg_._1897 or 2042044_._3_._peg_._867) | -

Genes: 2042044_._3_._peg_._865, 2042044_._3_._peg_._870, 2042044_._3_._peg_._868, 2042044_._3_._peg_._869, 2042044_._3_._peg_._1897, 2042044_._3_._peg_._867

Subsystem: Folate biosynthesis